Glutathione metabolism - Xylella fastidiosa M23
KEGG pathway xfn00480
Organism: Xylella fastidiosa M23 (Prokaryotes > Bacteria > other Gammaproteobacteria > Xylella)
Derived from the reference map by orthology, which does not show that the pathway is active here.
Class: Metabolism > Metabolism of other amino acids

Glutathione biosynthesis, glutamate => glutathione (module M00118, complete in this genome)
Step 1: L-Glutamate => gamma-L-Glutamyl-L-cysteine. ATP + L-Glutamate + L-Cysteine <=> ADP + Orthophosphate + gamma-L-Glutamyl-L-cysteine (R00894, EC 6.3.2.2). Catalysed by glutamate---cysteine ligase: XfasM23_0687.
Step 2: gamma-L-Glutamyl-L-cysteine => Glutathione. ATP + gamma-L-Glutamyl-L-cysteine + Glycine <=> ADP + Orthophosphate + Glutathione (R00497, EC 6.3.2.3). Catalysed by glutathione synthase: XfasM23_0892.

Further reactions
* Glutathione => Glutathione disulfide. Hydrogen peroxide + 2 Glutathione <=> Glutathione disulfide + 2 H2O (R00274, EC 1.11.1.9). Catalysed by glutathione peroxidase: XfasM23_0956, XfasM23_1246.
* Glutathione => Cys-Gly + L-Glutamate. Glutathione + H2O <=> Cys-Gly + L-Glutamate (R00494, EC 3.4.19.13). Catalysed by gamma-glutamyltranspeptidase / glutathione hydrolase: XfasM23_0271.
* Cys-Gly => Glycine + L-Cysteine. Cys-Gly + H2O <=> L-Cysteine + Glycine (R00899, EC 3.4.11.1). Catalysed by leucyl aminopeptidase: XfasM23_0098, XfasM23_0215.
* Glutathione + L-Amino acid => (5-L-Glutamyl)-L-amino acid + Cys-Gly. Glutathione + L-Amino acid <=> Cys-Gly + (5-L-Glutamyl)-L-amino acid (R01262, EC 2.3.2.2). Catalysed by gamma-glutamyltranspeptidase / glutathione hydrolase: XfasM23_0271.
* RX + Glutathione => R-S-Glutathione. RX + Glutathione <=> Halide + R-S-Glutathione (R03522, EC 2.5.1.18). Catalysed by glutathione S-transferase: XfasM23_0484.
* R-S-Glutathione => R-S-Cysteinylglycine + L-Glutamate. R-S-Glutathione + H2O <=> R-S-Cysteinylglycine + L-Glutamate (R03916, EC 2.3.2.2). Catalysed by gamma-glutamyltranspeptidase / glutathione hydrolase: XfasM23_0271.
* R-S-Cysteinylglycine => S-Substituted L-cysteine + Glycine. R-S-Cysteinylglycine + H2O <=> S-Substituted L-cysteine + Glycine (R04951, EC 3.4.11.1). Catalysed by leucyl aminopeptidase: XfasM23_0098, XfasM23_0215.
* NADP+ => NADPH. Isocitrate + NADP+ <=> 2-Oxoglutarate + CO2 + NADPH + H+ (R00267, EC 1.1.1.42). Catalysed by isocitrate dehydrogenase: XfasM23_2159.
* NADP+ => NADPH. beta-D-Glucose 6-phosphate + NADP+ <=> D-Glucono-1,5-lactone 6-phosphate + NADPH + H+ (R02736, EC 1.1.1.363, 1.1.1.49). Catalysed by glucose-6-phosphate 1-dehydrogenase: XfasM23_0338.
* Putrescine => Spermidine. S-Adenosylmethioninamine + Putrescine <=> 5'-Methylthioadenosine + Spermidine (R01920, EC 2.5.1.16). Catalysed by spermidine synthase: XfasM23_0105.
* Cadaverine => Aminopropylcadaverine. S-Adenosylmethioninamine + Cadaverine <=> 5'-Methylthioadenosine + Aminopropylcadaverine (R08359, EC 2.5.1.16). Catalysed by spermidine synthase: XfasM23_0105.

Modules complete in this genome
* Glutathione biosynthesis, glutamate => glutathione (M00118)
